AGORA2 Lachnoclostridium nov ERR2230132: Respiration
Organism: Lachnoclostridium nov ERR2230132
5 reactions and 19 genes.
Reactions are grouped by the subsystem they have in other AGORA2 strains.

1. ATP synthase (four protons for one ATP) (ATPS4), EC 3.6.3.14
   ADP [cytoplasm] + 4 H+ [extracellular] + phosphate [cytoplasm] -> ATP [cytoplasm] + H2O [cytoplasm] + 3 H+ [cytoplasm]
   Genes: ERR2230132.contigs.RAST.CDS.926 and unknown gene and (ERR2230132.contigs.RAST.CDS.925 or ERR2230132.contigs.RAST.CDS.3078 or ERR2230132.contigs.RAST.CDS.1706) and unknown gene and (ERR2230132.contigs.RAST.CDS.1708 or ERR2230132.contigs.RAST.CDS.3080 or ERR2230132.contigs.RAST.CDS.923) and unknown gene and (ERR2230132.contigs.RAST.CDS.924 or ERR2230132.contigs.RAST.CDS.1707 or ERR2230132.contigs.RAST.CDS.3079) and (ERR2230132.contigs.RAST.CDS.3081 or ERR2230132.contigs.RAST.CDS.922) and unknown gene

2. cytochrome oxidase bd (ubiquinol-8: 2 protons) (CYTBD), EC 1.10.3.14
   2 H+ [cytoplasm] + 0.5 O2 [cytoplasm] + Ubiquinol-8 [cytoplasm] -> H2O [cytoplasm] + 2 H+ [extracellular] + Ubiquinone-8 [cytoplasm]
   Genes: unknown genes and (ERR2230132.contigs.RAST.CDS.3996 or ERR2230132.contigs.RAST.CDS.3310 or ERR2230132.contigs.RAST.CDS.3167) and unknown genes and (ERR2230132.contigs.RAST.CDS.969 or ERR2230132.contigs.RAST.CDS.3166 or ERR2230132.contigs.RAST.CDS.3309)

3. NADH dehydrogenase (menaquinone-8 & 0 protons) (NADH10), EC 1.6.5.3
   H+ + Menaquinone 8 + NADH -> Menaquinol 8 + NAD+  (cytoplasm)
   Genes: ERR2230132.contigs.RAST.CDS.2463

4. NADH dehydrogenase (ubiquinone-8 ) (NADH5), EC 1.6.5.3
   H+ + NADH + Ubiquinone-8 -> NAD+ + Ubiquinol-8  (cytoplasm)
   Genes: ERR2230132.contigs.RAST.CDS.2463

5. NADH dehydrogenase (demethylmenaquinone-8 & 0 protons) (NADH9), EC 1.6.5.3
   2-Demethylmenaquinone 8 + H+ + NADH -> 2-Demethylmenaquinol 8 + NAD+  (cytoplasm)
   Genes: ERR2230132.contigs.RAST.CDS.2463